Path2Models BMID000000140360: Folate biosynthesis
Organism: Rickettsia canadensis str. CA410
11 reactions and 5 genes.
The model assigns no subsystems; reactions are grouped by the KEGG pathway of their KEGG reaction, so a group may be only a fragment of its pathway. Arrows are two-way because the pipeline did not curate directions.

1. 7,8-dihydropteroate:L-glutamate ligase (ADP-forming), EC 6.3.2.12, 6.3.2.17
   H(+) + dihydrofolate(2-) + ADP + phosphate <-> ATP + L-glutamate + 7,8-dihydropteroate  (intracellular)
   Genes: RCA_02570

2. Tetrahydrofolyl-[Glu](n):L-glutamate gamma-ligase (ADP-forming), EC 6.3.2.17
   Tetrahydrofolyl-[Glu](n) + ATP + L-glutamate <-> Tetrahydrofolyl-[Glu](n) + ADP + phosphate  (intracellular)
   Genes: RCA_02570

3. Tetrahydrofolate:L-glutamate gamma-ligase (ADP-forming), EC 6.3.2.17
   ATP + (6S)-5,6,7,8-tetrahydrofolate + L-glutamate <-> a tetrahydrofolate-glutamate + ADP + phosphate  (intracellular)
   Genes: RCA_02570

4. GTP 8,9-hydrolase, EC 3.5.4.16
   H(+) + H2O + GTP <-> Formamidopyrimidine nucleoside triphosphate  (intracellular)
   Genes: RCA_03180

5. formamidopyrimidine nucleoside triphosphate amidohydrolase, EC 3.5.4.16
   H2O + Formamidopyrimidine nucleoside triphosphate <-> 2 H(+) + formate + triaminopyrimidine triphosphate  (intracellular)
   Genes: RCA_03180

6. 2,5-Diaminopyrimidine nucleoside triphosphate mutase, EC 3.5.4.16
   H(+) + triaminopyrimidine triphosphate <-> 2,5-Diamino-6-(5'-triphosphoryl-3',4'-trihydroxy-2'-oxopentyl)- amino-4-oxopyrimidine  (intracellular)
   Genes: RCA_03180

7. 2-Amino-4-hydroxy-6-(erythro-1,2,3-trihydroxypropyl) dihydropteridine triphosphate hydrolase, EC 3.5.4.16
   H(+) + H2O + 7,8-dihydroneopterin 3'-triphosphate(4-) <-> 2,5-Diamino-6-(5'-triphosphoryl-3',4'-trihydroxy-2'-oxopentyl)- amino-4-oxopyrimidine  (intracellular)
   Genes: RCA_03180

8. 7-carboxy-7-carbaguanine:ammonia ligase (ADP-forming), EC 6.3.4.20
   H(+) + H2O + 7-cyano-7-deazaguanine + ADP + phosphate <-> NH4(+) + ATP + 7-carboxy-7-deazaguanine  (intracellular)
   Genes: RCA_04250

9. 7-aminomethyl-7-carbaguanine:NADP+ oxidoreductase, EC 1.7.1.13
   3 H(+) + 7-cyano-7-deazaguanine + 2 NADPH <-> 7-ammoniomethyl-7-deazaguanine + 2 NADP(+)  (intracellular)
   Genes: RCA_00335

10. 2-amino-4-hydroxy-6-(erythro-1,2,3-trihydroxypropyl) dihydropteridine triphosphate lyase, EC 4.2.3.12
   H(+) + triphosphate(4-) + 6-pyruvoyl-5,6,7,8-tetrahydropterin <-> H(+) + 7,8-dihydroneopterin 3'-triphosphate(4-)  (intracellular)
   Genes: RCA_00920

11. 7,8-dihydroneopterin 3'-triphosphate acetaldehyde-lyase (6-carboxy-5,6,7,8-tetrahydropterin and triphosphate-forming), EC 4.1.2.50
   H(+) + H2O + 7,8-dihydroneopterin 3'-triphosphate(4-) <-> 2 H(+) + 6-carboxy-5,6,7,8-tetrahydropterin + triphosphate(4-) + acetaldehyde  (intracellular)
   Genes: RCA_00920

Genes: RCA_02570, RCA_03180, RCA_00920, RCA_04250, RCA_00335